# Biosynthesis of cofactors - Pseudomonas aeruginosa PA38182 (part 1 of 2)
KEGG pathway paeu01240
Organism: Pseudomonas aeruginosa PA38182 (Prokaryotes > Bacteria > other Gammaproteobacteria > Pseudomonas)
Derived from the reference map by orthology, which does not show that the pathway is active here.
Only part of this genome's gene assignments is listed here.
Class: Pathway map

[Heme biosynthesis, plants and bacteria, glutamate => heme (module M00121, complete in this genome)]
1) L-Glutamate => L-Glutamyl-tRNA(Glu). tRNA(Glu) + L-Glutamate + ATP <=> L-Glutamyl-tRNA(Glu) + Diphosphate + AMP (R05578, EC 6.1.1.17). Catalysed by glutamyl-tRNA synthetase: gltX (BN889_03504).
2) L-Glutamyl-tRNA(Glu) => (S)-4-Amino-5-oxopentanoate. L-Glutamyl-tRNA(Glu) + NADPH + H+ <=> (S)-4-Amino-5-oxopentanoate + tRNA(Glu) + NADP+ (R04109, EC 1.2.1.70). Catalysed by glutamyl-tRNA reductase: hemA (BN889_05197).
3) (S)-4-Amino-5-oxopentanoate => 5-Aminolevulinate. 5-Aminolevulinate <=> (S)-4-Amino-5-oxopentanoate (R02272, EC 5.4.3.8). Catalysed by glutamate-1-semialdehyde 2,1-aminomutase: hemL (BN889_04423), BN889_04538, BN889_06138.
4) 5-Aminolevulinate => Porphobilinogen. 2 5-Aminolevulinate <=> Porphobilinogen + 2 H2O (R00036, EC 4.2.1.24). Catalysed by porphobilinogen synthase: hemB (BN889_05832).
5) Porphobilinogen => Hydroxymethylbilane. 4 Porphobilinogen + H2O <=> Hydroxymethylbilane + 4 Ammonia (R00084, EC 2.5.1.61). Catalysed by hydroxymethylbilane synthase: hemC (BN889_05852).
6) Hydroxymethylbilane => Uroporphyrinogen III. Hydroxymethylbilane <=> Uroporphyrinogen III + H2O (R03165, EC 4.2.1.75). Catalysed by uroporphyrinogen-III synthase: hemD (BN889_05851).
7) Uroporphyrinogen III => Coproporphyrinogen III. Uroporphyrinogen III <=> Coproporphyrinogen III + 4 CO2 (R03197, EC 4.1.1.37). Catalysed by uroporphyrinogen decarboxylase: hemE (BN889_05588).
8) Coproporphyrinogen III => Protoporphyrinogen IX. Coproporphyrinogen III + Oxygen <=> Protoporphyrinogen IX + 2 CO2 + 2 H2O (R03220, EC 1.3.3.3). Catalysed by coproporphyrinogen III oxidase: hemF (BN889_00056). Alternatively: Coproporphyrinogen III + 2 S-Adenosyl-L-methionine <=> Protoporphyrinogen IX + 2 CO2 + 2 L-Methionine + 2 5'-Deoxyadenosine (R06895, EC 1.3.98.3). Catalysed by oxygen-independent coproporphyrinogen III oxidase: hemN (BN889_01651).
9) Protoporphyrinogen IX => Protoporphyrin. Reaction R03222 or R09489 or R12605.
10) Protoporphyrin => Heme. Protoporphyrin + Fe2+ <=> Heme + 2 H+ (R00310, EC 4.98.1.1). Catalysed by protoporphyrin/coproporphyrin ferrochelatase: hemH (BN889_05186).

[Pimeloyl-ACP biosynthesis, BioC-BioH pathway, malonyl-ACP => pimeloyl-ACP (module M00572, complete in this genome)]
1) Malonyl-[acyl-carrier protein] => Malonyl-[acp] methyl ester. S-Adenosyl-L-methionine + Malonyl-[acyl-carrier protein] <=> S-Adenosyl-L-homocysteine + Malonyl-[acp] methyl ester (R09543, EC 2.1.1.197). Catalysed by malonyl-CoA O-methyltransferase: BN889_00582.
2) Malonyl-[acp] methyl ester => 3-Ketoglutaryl-[acp] methyl ester. Malonyl-[acp] methyl ester + Malonyl-[acyl-carrier protein] <=> 3-Ketoglutaryl-[acp] methyl ester + CO2 + Acyl-carrier protein (R10115, EC 2.3.1.179, 2.3.1.41). Catalysed by 3-oxoacyl-[acyl-carrier-protein] synthase I: BN889_00148, BN889_01723; 3-oxoacyl-[acyl-carrier-protein] synthase II: fabF2 (BN889_01610), fabF1_2 (BN889_03314).
3) 3-Ketoglutaryl-[acp] methyl ester => 3-Hydroxyglutaryl-[acp] methyl ester. 3-Ketoglutaryl-[acp] methyl ester + NADPH + H+ <=> 3-Hydroxyglutaryl-[acp] methyl ester + NADP+ (R10116, EC 1.1.1.100). Catalysed by 3-oxoacyl-[acyl-carrier protein] reductase: fabG_1 (BN889_00235), BN889_01561, fabG_2 (BN889_03316), BN889_04539, fabG_3 (BN889_04881), fabG_4 (BN889_05327), BN889_06139.
4) 3-Hydroxyglutaryl-[acp] methyl ester => Enoylglutaryl-[acp] methyl ester. 3-Hydroxyglutaryl-[acp] methyl ester <=> Enoylglutaryl-[acp] methyl ester + H2O (R10117, EC 4.2.1.59). Catalysed by 3-hydroxyacyl-[acyl-carrier-protein] dehydratase: fabZ (BN889_04036).
5) Enoylglutaryl-[acp] methyl ester => Glutaryl-[acp] methyl ester. Enoylglutaryl-[acp] methyl ester + NADPH + H+ <=> Glutaryl-[acp] methyl ester + NADP+ (R10118, EC 1.3.1.10). Catalysed by enoyl-[acyl-carrier protein] reductase I: fabI_1 (BN889_01942), fabI_2 (BN889_01943).
6) Glutaryl-[acp] methyl ester => 3-Ketopimeloyl-[acp] methyl ester. Glutaryl-[acp] methyl ester + Malonyl-[acyl-carrier protein] <=> 3-Ketopimeloyl-[acp] methyl ester + CO2 + Acyl-carrier protein (R10119, EC 2.3.1.179, 2.3.1.41). Catalysed by 3-oxoacyl-[acyl-carrier-protein] synthase I: BN889_00148, BN889_01723; 3-oxoacyl-[acyl-carrier-protein] synthase II: fabF2, fabF1_2.
7) 3-Ketopimeloyl-[acp] methyl ester => 3-Hydroxypimeloyl-[acp] methyl ester. 3-Ketopimeloyl-[acp] methyl ester + NADPH + H+ <=> 3-Hydroxypimeloyl-[acp] methyl ester + NADP+ (R10120, EC 1.1.1.100). Catalysed by 3-oxoacyl-[acyl-carrier protein] reductase: fabG_1, BN889_01561, fabG_2, BN889_04539, fabG_3, fabG_4, BN889_06139.
8) 3-Hydroxypimeloyl-[acp] methyl ester => Enoylpimeloyl-[acp] methyl ester. 3-Hydroxypimeloyl-[acp] methyl ester <=> Enoylpimeloyl-[acp] methyl ester + H2O (R10121, EC 4.2.1.59). Catalysed by 3-hydroxyacyl-[acyl-carrier-protein] dehydratase: fabZ.
9) Enoylpimeloyl-[acp] methyl ester => Pimeloyl-[acyl-carrier protein] methyl ester. Enoylpimeloyl-[acp] methyl ester + NADPH + H+ <=> Pimeloyl-[acyl-carrier protein] methyl ester + NADP+ (R10122, EC 1.3.1.10). Catalysed by enoyl-[acyl-carrier protein] reductase I: fabI_1, fabI_2.
10) Pimeloyl-[acyl-carrier protein] methyl ester => Pimeloyl-[acyl-carrier protein]. Pimeloyl-[acyl-carrier protein] methyl ester + H2O <=> Pimeloyl-[acyl-carrier protein] + Methanol (R09725, EC 3.1.1.85). Catalysed by pimeloyl-[acyl-carrier protein] methyl ester esterase: BN889_00581.

[Riboflavin biosynthesis, plants and bacteria, GTP => riboflavin/FMN/FAD (module M00125, complete in this genome)]
1) GTP => 2,5-Diamino-6-(5-phospho-D-ribosylamino)pyrimidin-4(3H)-one. GTP + 4 H2O <=> Formate + 2,5-Diamino-6-(5-phospho-D-ribosylamino)pyrimidin-4(3H)-one + 2 Orthophosphate (R00425, EC 3.5.4.25). Catalysed by GTP cyclohydrolase II: ribA (BN889_04496); 3,4-dihydroxy 2-butanone 4-phosphate synthase / GTP cyclohydrolase II: ribB (BN889_04503).
2) 2,5-Diamino-6-(5-phospho-D-ribosylamino)pyrimidin-4(3H)-one => 5-Amino-6-(5'-phosphoribosylamino)uracil. 2,5-Diamino-6-(5-phospho-D-ribosylamino)pyrimidin-4(3H)-one + H2O <=> 5-Amino-6-(5'-phosphoribosylamino)uracil + Ammonia (R03459, EC 3.5.4.26). Catalysed by diaminohydroxyphosphoribosylaminopyrimidine deaminase / 5-amino-6-(5-phosphoribosylamino)uracil reductase: ribD (BN889_04505).
3) 5-Amino-6-(5'-phosphoribosylamino)uracil => 5-Amino-6-(5'-phospho-D-ribitylamino)uracil. 5-Amino-6-(5'-phospho-D-ribitylamino)uracil + NADP+ <=> 5-Amino-6-(5'-phosphoribosylamino)uracil + NADPH + H+ (R03458, EC 1.1.1.193). Catalysed by diaminohydroxyphosphoribosylaminopyrimidine deaminase / 5-amino-6-(5-phosphoribosylamino)uracil reductase: ribD.
4) 5-Amino-6-(5'-phospho-D-ribitylamino)uracil => 5-Amino-6-(1-D-ribitylamino)uracil. 5-Amino-6-(5'-phospho-D-ribitylamino)uracil + H2O <=> 5-Amino-6-(1-D-ribitylamino)uracil + Orthophosphate (R07280, EC 3.1.3.104). Catalysed by FMN hydrolase / 5-amino-6-(5-phospho-D-ribitylamino)uracil phosphatase: BN889_06216.
5) New starting compound: D-Ribulose 5-phosphate => L-3,4-Dihydroxybutan-2-one 4-phosphate. D-Ribulose 5-phosphate <=> L-3,4-Dihydroxybutan-2-one 4-phosphate + Formate (R07281, EC 4.1.99.12). Catalysed by 3,4-dihydroxy 2-butanone 4-phosphate synthase / GTP cyclohydrolase II: ribB.
6) 5-Amino-6-(1-D-ribitylamino)uracil + L-3,4-Dihydroxybutan-2-one 4-phosphate => 6,7-Dimethyl-8-(D-ribityl)lumazine. 5-Amino-6-(1-D-ribitylamino)uracil + L-3,4-Dihydroxybutan-2-one 4-phosphate <=> 6,7-Dimethyl-8-(D-ribityl)lumazine + 2 H2O + Orthophosphate (R04457, EC 2.5.1.78). Catalysed by 6,7-dimethyl-8-ribityllumazine synthase: ribH (BN889_04502).
7) 6,7-Dimethyl-8-(D-ribityl)lumazine => Riboflavin. 2 6,7-Dimethyl-8-(D-ribityl)lumazine <=> Riboflavin + 5-Amino-6-(1-D-ribitylamino)uracil (R00066, EC 2.5.1.9). Catalysed by riboflavin synthase: ribC (BN889_04504).
8) Riboflavin => FMN. ATP + Riboflavin <=> ADP + FMN (R00549, EC 2.7.1.26). Catalysed by riboflavin kinase / FMN adenylyltransferase: ribF (BN889_05071).
9) FMN => FAD. ATP + FMN <=> Diphosphate + FAD (R00161, EC 2.7.7.2). Catalysed by riboflavin kinase / FMN adenylyltransferase: ribF.

[Ubiquinone biosynthesis, prokaryotes, chorismate (+ polyprenyl-PP) => ubiquinol (module M00117, complete in this genome)]
1) Chorismate <=> 4-Hydroxybenzoate. 4-Hydroxybenzoate + Pyruvate <=> Chorismate (R01302, EC 4.1.3.40). Catalysed by chorismate lyase: ubiC (BN889_05945).
2) 4-Hydroxybenzoate + all-trans-Polyprenyl diphosphate => 4-Hydroxy-3-polyprenylbenzoate. all-trans-Polyprenyl diphosphate + 4-Hydroxybenzoate <=> 4-Hydroxy-3-polyprenylbenzoate + Diphosphate (R05000, EC 2.5.1.39). Catalysed by 4-hydroxybenzoate polyprenyltransferase: ubiA (BN889_05946).
3) 4-Hydroxy-3-polyprenylbenzoate => 2-Polyprenylphenol. 2-Polyprenylphenol + CO2 <=> 4-Hydroxy-3-polyprenylbenzoate (R04985, EC 4.1.1.98). Catalysed by 4-hydroxy-3-polyprenylbenzoate decarboxylase: BN889_05826; flavin prenyltransferase: BN889_04463.
4) 2-Polyprenylphenol => 2-Polyprenyl-6-hydroxyphenol. 2-Polyprenylphenol + NADPH + H+ + Oxygen <=> 2-Polyprenyl-6-hydroxyphenol + NADP+ + H2O (R08768, EC 1.14.13.240). Catalysed by 2-polyprenylphenol 6-hydroxylase: BN889_05809.
5) 2-Polyprenyl-6-hydroxyphenol => 2-Polyprenyl-6-methoxyphenol. 2-Polyprenyl-6-hydroxyphenol + S-Adenosyl-L-methionine <=> 2-Polyprenyl-6-methoxyphenol + S-Adenosyl-L-homocysteine (R08769, EC 2.1.1.222). Catalysed by 2-polyprenyl-6-hydroxyphenyl methylase / 3-demethylubiquinone-9 3-methyltransferase: BN889_03521.
6) 2-Polyprenyl-6-methoxyphenol => 2-Methoxy-6-all-trans-polyprenyl-1,4-benzoquinol. 2-Polyprenyl-6-methoxyphenol + Oxygen <=> 2-Methoxy-6-all-trans-polyprenyl-1,4-benzoquinol + H2O (R12658, EC 1.14.13.-). Catalysed by 2-octaprenyl-6-methoxyphenol hydroxylase: ubiH (BN889_05811).
7) 2-Methoxy-6-all-trans-polyprenyl-1,4-benzoquinol => 5-Methoxy-2-methyl-3-(all-trans-polyprenyl)benzene-1,4-diol. S-Adenosyl-L-methionine + 2-Methoxy-6-all-trans-polyprenyl-1,4-benzoquinol <=> S-Adenosyl-L-homocysteine + 5-Methoxy-2-methyl-3-(all-trans-polyprenyl)benzene-1,4-diol (R09737, EC 2.1.1.201). Catalysed by demethylmenaquinone methyltransferase / 2-methoxy-6-polyprenyl-1,4-benzoquinol methylase: ubiE (BN889_05622).
8) 5-Methoxy-2-methyl-3-(all-trans-polyprenyl)benzene-1,4-diol => 3-Demethylubiquinol. 5-Methoxy-2-methyl-3-(all-trans-polyprenyl)benzene-1,4-diol + Reduced acceptor + Oxygen <=> 3-Demethylubiquinol + Acceptor + H2O (R12067, EC 1.14.99.60). Catalysed by 3-demethoxyubiquinol 3-hydroxylase: BN889_00742.
9) 3-Demethylubiquinol => Ubiquinol. S-Adenosyl-L-methionine + 3-Demethylubiquinol <=> S-Adenosyl-L-homocysteine + Ubiquinol (R12657, EC 2.1.1.64). Catalysed by 2-polyprenyl-6-hydroxyphenyl methylase / 3-demethylubiquinone-9 3-methyltransferase: BN889_03521.

[Siroheme biosynthesis, glutamyl-tRNA => siroheme (module M00846, complete in this genome)]
1) L-Glutamyl-tRNA(Glu) => (S)-4-Amino-5-oxopentanoate. Reaction R04109 (hemA), as in step 2 of module M00121.
2) (S)-4-Amino-5-oxopentanoate => 5-Aminolevulinate. Reaction R02272 (hemL, BN889_04538, BN889_06138), as in step 3 of module M00121.
3) 5-Aminolevulinate => Porphobilinogen. Reaction R00036 (hemB), as in step 4 of module M00121.
4) Porphobilinogen => Hydroxymethylbilane. Reaction R00084 (hemC), as in step 5 of module M00121.
5) Hydroxymethylbilane => Uroporphyrinogen III. Reaction R03165 (hemD), as in step 6 of module M00121.
6) Uroporphyrinogen III => Precorrin 2. 2 S-Adenosyl-L-methionine + Uroporphyrinogen III <=> 2 S-Adenosyl-L-homocysteine + Precorrin 2 (R03194, EC 2.1.1.107). Catalysed by uroporphyrin-III C-methyltransferase / precorrin-2 dehydrogenase / sirohydrochlorin ferrochelatase: cysG (BN889_02878); uroporphyrin-III C-methyltransferase: BN889_00591, cobA (BN889_01903).
7) Precorrin 2 => Sirohydrochlorin. Precorrin 2 + NAD+ <=> Sirohydrochlorin + NADH + H+ (R03947, EC 1.3.1.76). Catalysed by uroporphyrin-III C-methyltransferase / precorrin-2 dehydrogenase / sirohydrochlorin ferrochelatase: cysG.
8) Sirohydrochlorin => Siroheme. Siroheme + 2 H+ <=> Fe2+ + Sirohydrochlorin (R02864, EC 4.99.1.4). Catalysed by uroporphyrin-III C-methyltransferase / precorrin-2 dehydrogenase / sirohydrochlorin ferrochelatase: cysG.

[Tetrahydrofolate biosynthesis, GTP => THF (module M00126, complete in this genome)]
1) GTP => Formamidopyrimidine nucleoside triphosphate. GTP + H2O <=> Formamidopyrimidine nucleoside triphosphate (R00428, EC 3.5.4.16). Catalysed by GTP cyclohydrolase IA: folE (BN889_01794), folE1 (BN889_03818); GTP cyclohydrolase IB: BN889_06154.
2) Formamidopyrimidine nucleoside triphosphate => 2,5-Diaminopyrimidine nucleoside triphosphate. Formamidopyrimidine nucleoside triphosphate + H2O <=> 2,5-Diaminopyrimidine nucleoside triphosphate + Formate (R05046, EC 3.5.4.16). Catalysed by GTP cyclohydrolase IA: folE, folE1; GTP cyclohydrolase IB: BN889_06154.
3) 2,5-Diaminopyrimidine nucleoside triphosphate <=> 2,5-Diamino-6-(5'-triphosphoryl-3',4'-trihydroxy-2'-oxopentyl)-amino-4-oxopyrimidine (R05048, EC 3.5.4.16). Catalysed by GTP cyclohydrolase IA: folE, folE1; GTP cyclohydrolase IB: BN889_06154.
4) 2,5-Diamino-6-(5'-triphosphoryl-3',4'-trihydroxy-2'-oxopentyl)-amino-4-oxopyrimidine => 7,8-Dihydroneopterin 3'-triphosphate. 7,8-Dihydroneopterin 3'-triphosphate + H2O <=> 2,5-Diamino-6-(5'-triphosphoryl-3',4'-trihydroxy-2'-oxopentyl)-amino-4-oxopyrimidine (R04639, EC 3.5.4.16). Catalysed by GTP cyclohydrolase IA: folE, folE1; GTP cyclohydrolase IB: BN889_06154.
5) 7,8-Dihydroneopterin 3'-triphosphate => Dihydroneopterin phosphate. Reaction R04638.
6) Dihydroneopterin phosphate => 7,8-Dihydroneopterin. Reaction R04621.
Alternative to steps 5-6: 7,8-Dihydroneopterin 3'-triphosphate => 7,8-Dihydroneopterin. 7,8-Dihydroneopterin 3'-triphosphate + 3 H2O <=> 7,8-Dihydroneopterin + 3 Orthophosphate (R04620, EC 3.1.3.1). Catalysed by alkaline phosphatase: phoA (BN889_03657); alkaline phosphatase D: BN889_04343.
7) 7,8-Dihydroneopterin => 6-(Hydroxymethyl)-7,8-dihydropterin. 7,8-Dihydroneopterin <=> Glycolaldehyde + 6-(Hydroxymethyl)-7,8-dihydropterin (R03504, EC 4.1.2.25). Catalysed by 7,8-dihydroneopterin aldolase/epimerase/oxygenase: folB (BN889_00674).
8) 6-(Hydroxymethyl)-7,8-dihydropterin => 6-Hydroxymethyl-7,8-dihydropterin diphosphate. ATP + 6-(Hydroxymethyl)-7,8-dihydropterin <=> AMP + 6-Hydroxymethyl-7,8-dihydropterin diphosphate (R03503, EC 2.7.6.3). Catalysed by 2-amino-4-hydroxy-6-hydroxymethyldihydropteridine diphosphokinase: BN889_00675, folK (BN889_05265).
9) From the product of step 7: 6-(Hydroxymethyl)-7,8-dihydropterin => Dihydropteroate. 6-(Hydroxymethyl)-7,8-dihydropterin + 4-Aminobenzoate <=> Dihydropteroate + H2O (R03066, EC 2.5.1.15). Catalysed by dihydropteroate synthase: folP (BN889_05289).
10) From the product of step 8: 6-Hydroxymethyl-7,8-dihydropterin diphosphate => Dihydropteroate. 6-Hydroxymethyl-7,8-dihydropterin diphosphate + 4-Aminobenzoate <=> Diphosphate + Dihydropteroate (R03067, EC 2.5.1.15). Catalysed by dihydropteroate synthase: folP.
11) Dihydropteroate => Dihydrofolate. ATP + Dihydropteroate + L-Glutamate <=> ADP + Orthophosphate + Dihydrofolate (R02237, EC 6.3.2.12, 6.3.2.17). Catalysed by dihydrofolate synthase / folylpolyglutamate synthase: folC (BN889_03475).
12) Dihydrofolate <=> Tetrahydrofolate. Tetrahydrofolate + NAD+ <=> Dihydrofolate + NADH + H+ (R00936, EC 1.5.1.3). Catalysed by dihydrofolate reductase: folA (BN889_00415). Alternatively: Tetrahydrofolate + NADP+ <=> Dihydrofolate + NADPH + H+ (R00939, EC 1.5.1.3). Catalysed by dihydrofolate reductase: folA.

[Pyridoxal phosphate biosynthesis, erythrose-4P => pyridoxal-P (module M00124, complete in this genome)]
1) D-Erythrose 4-phosphate <=> 4-Phospho-D-erythronate. D-Erythrose 4-phosphate + NAD+ + H2O <=> 4-Phospho-D-erythronate + NADH + H+ (R01825, EC 1.2.1.72). Catalysed by D-erythrose 4-phosphate dehydrogenase: epd (BN889_00636).
2) 4-Phospho-D-erythronate <=> 2-Oxo-3-hydroxy-4-phosphobutanoate. 4-Phospho-D-erythronate + NAD+ <=> 2-Oxo-3-hydroxy-4-phosphobutanoate + NADH + H+ (R04210, EC 1.1.1.290). Catalysed by erythronate-4-phosphate dehydrogenase: pdxB (BN889_01612).
3) 2-Oxo-3-hydroxy-4-phosphobutanoate <=> O-Phospho-4-hydroxy-L-threonine. O-Phospho-4-hydroxy-L-threonine + 2-Oxoglutarate <=> 2-Oxo-3-hydroxy-4-phosphobutanoate + L-Glutamate (R05085, EC 2.6.1.52). Catalysed by phosphoserine aminotransferase: serC (BN889_03517).
4) O-Phospho-4-hydroxy-L-threonine => 2-Amino-3-oxo-4-phosphonooxybutyrate. O-Phospho-4-hydroxy-L-threonine + NAD+ <=> 2-Amino-3-oxo-4-phosphonooxybutyrate + NADH + H+ (R05681, EC 1.1.1.262). Catalysed by 4-hydroxythreonine-4-phosphate dehydrogenase: pdxA_1 (BN889_00686), pdxA_2 (BN889_02425).
5) 2-Amino-3-oxo-4-phosphonooxybutyrate => 3-Amino-2-oxopropyl phosphate. 2-Amino-3-oxo-4-phosphonooxybutyrate <=> 3-Amino-2-oxopropyl phosphate + CO2 (R07406, EC 1.1.1.262). Catalysed by 4-hydroxythreonine-4-phosphate dehydrogenase: pdxA_1, pdxA_2.
6) 3-Amino-2-oxopropyl phosphate => Pyridoxine phosphate. 3-Amino-2-oxopropyl phosphate + 1-Deoxy-D-xylulose 5-phosphate <=> Pyridoxine phosphate + Orthophosphate + 2 H2O (R05838, EC 2.6.99.2). Catalysed by pyridoxine 5-phosphate synthase: pdxJ (BN889_00798).
7) Pyridoxine phosphate => Pyridoxal phosphate. Pyridoxine phosphate + Oxygen <=> Hydrogen peroxide + Pyridoxal phosphate (R00278, EC 1.4.3.5). Catalysed by pyridoxamine 5'-phosphate oxidase: pdxH (BN889_01111).

[Pyrimidine ribonucleotide biosynthesis, UMP => UDP/UTP,CDP/CTP (module M00052, complete in this genome)]
1) UMP <=> UDP. ATP + UMP <=> ADP + UDP (R00158, EC 2.7.4.22). Catalysed by uridylate kinase: BN889_04045.
2) UDP <=> UTP. ATP + UDP <=> ADP + UTP (R00156, EC 2.7.4.6). Catalysed by nucleoside-diphosphate kinase: ndk (BN889_04234).
3) UTP => CTP. ATP + UTP + Ammonia <=> ADP + Orthophosphate + CTP (R00571, EC 6.3.4.2). Catalysed by CTP synthase: BN889_04026. Alternatively: ATP + UTP + L-Glutamine + H2O <=> ADP + Orthophosphate + CTP + L-Glutamate (R00573, EC 6.3.4.2). Catalysed by CTP synthase: BN889_04026.
4) CTP <=> CDP. ATP + CDP <=> ADP + CTP (R00570, EC 2.7.4.6). Catalysed by nucleoside-diphosphate kinase: ndk.

[NAD biosynthesis, aspartate => quinolinate => NAD (module M00115, complete in this genome)]
1) L-Aspartate => Iminoaspartate. L-Aspartate + Oxygen <=> Iminoaspartate + Hydrogen peroxide (R00481, EC 1.4.3.16). Catalysed by L-aspartate oxidase: nadB (BN889_00785).
2) Iminoaspartate => Quinolinate. Quinolinate + 2 H2O + Orthophosphate <=> Iminoaspartate + Glycerone phosphate (R04292, EC 2.5.1.72). Catalysed by quinolinate synthase: nadA (BN889_01056).
3) Quinolinate => Nicotinate D-ribonucleotide. Nicotinate D-ribonucleotide + Diphosphate + CO2 <=> Quinolinate + 5-Phospho-alpha-D-ribose 1-diphosphate (R03348, EC 2.4.2.19). Catalysed by nicotinate-nucleotide pyrophosphorylase (carboxylating): nadC (BN889_07289).
4) Nicotinate D-ribonucleotide => Deamino-NAD+. ATP + Nicotinate D-ribonucleotide <=> Diphosphate + Deamino-NAD+ (R03005, EC 2.7.7.18). Catalysed by nicotinate-nucleotide adenylyltransferase: nadD (BN889_04451), BN889_05452.
5) Deamino-NAD+ => NAD+. ATP + Deamino-NAD+ + Ammonia <=> AMP + Diphosphate + NAD+ (R00189, EC 6.3.1.5). Catalysed by NAD+ synthase: nadE (BN889_05455).

[Pantothenate biosynthesis, valine/L-aspartate => pantothenate (module M00119, complete in this genome)]
1) L-Valine <=> 3-Methyl-2-oxobutanoic acid. L-Valine + 2-Oxoglutarate <=> 3-Methyl-2-oxobutanoic acid + L-Glutamate (R01214, EC 2.6.1.42). Catalysed by branched-chain amino acid aminotransferase: ilvE (BN889_05563).
2) 3-Methyl-2-oxobutanoic acid => 2-Dehydropantoate. 5,10-Methylenetetrahydrofolate + 3-Methyl-2-oxobutanoic acid + H2O <=> Tetrahydrofolate + 2-Dehydropantoate (R01226, EC 2.1.2.11). Catalysed by 3-methyl-2-oxobutanoate hydroxymethyltransferase: panB_1 (BN889_01711), panB_2 (BN889_05266).
3) 2-Dehydropantoate => (R)-Pantoate. (R)-Pantoate + NADP+ <=> 2-Dehydropantoate + NADPH + H+ (R02472, EC 1.1.1.169). Catalysed by 2-dehydropantoate 2-reductase: BN889_01877, panE (BN889_04889).
4) New starting compound: L-Aspartate => beta-Alanine. L-Aspartate <=> beta-Alanine + CO2 (R00489, EC 4.1.1.11). Catalysed by aspartate 1-decarboxylase: panD (BN889_05268).
5) (R)-Pantoate + beta-Alanine => Pantothenate. ATP + (R)-Pantoate + beta-Alanine <=> AMP + Diphosphate + Pantothenate (R02473, EC 6.3.2.1). Catalysed by pantoate--beta-alanine ligase: panC (BN889_05267).

[Coenzyme A biosynthesis, pantothenate => CoA (module M00120, complete in this genome)]
1) Pantothenate => D-4'-Phosphopantothenate. ATP + Pantothenate <=> ADP + D-4'-Phosphopantothenate (R03018, EC 2.7.1.33). Catalysed by type III pantothenate kinase: BN889_04762.
2) D-4'-Phosphopantothenate => (R)-4'-Phosphopantothenoyl-L-cysteine. CTP + D-4'-Phosphopantothenate + L-Cysteine <=> CMP + Diphosphate + (R)-4'-Phosphopantothenoyl-L-cysteine (R04231, EC 6.3.2.5). Catalysed by phosphopantothenoylcysteine decarboxylase / phosphopantothenate---cysteine ligase: coaC (BN889_05900).
3) (R)-4'-Phosphopantothenoyl-L-cysteine => Pantetheine 4'-phosphate. (R)-4'-Phosphopantothenoyl-L-cysteine <=> Pantetheine 4'-phosphate + CO2 (R03269, EC 4.1.1.36). Catalysed by phosphopantothenoylcysteine decarboxylase / phosphopantothenate---cysteine ligase: coaC.
4) Pantetheine 4'-phosphate => Dephospho-CoA. ATP + Pantetheine 4'-phosphate <=> Diphosphate + Dephospho-CoA (R03035, EC 2.7.7.3). Catalysed by pantetheine-phosphate adenylyltransferase: coaD (BN889_00429).
5) Dephospho-CoA => CoA. ATP + Dephospho-CoA <=> ADP + CoA (R00130, EC 2.7.1.24). Catalysed by dephospho-CoA kinase: coaE (BN889_07298).

[Biotin biosynthesis, pimeloyl-ACP/CoA => biotin (module M00123, complete in this genome)]
1) Pimeloyl-[acyl-carrier protein] => 8-Amino-7-oxononanoate. Pimeloyl-[acyl-carrier protein] + L-Alanine <=> 8-Amino-7-oxononanoate + Acyl-carrier protein + CO2 (R10124, EC 2.3.1.47). Catalysed by 8-amino-7-oxononanoate synthase: bioF_1 (BN889_00579).
2) New starting compound: Pimeloyl-CoA => 8-Amino-7-oxononanoate. Pimeloyl-CoA + L-Alanine <=> 8-Amino-7-oxononanoate + CoA + CO2 (R03210, EC 2.3.1.47). Catalysed by 8-amino-7-oxononanoate synthase: bioF_1.
3) 8-Amino-7-oxononanoate => 7,8-Diaminononanoate. S-Adenosyl-L-methionine + 8-Amino-7-oxononanoate <=> S-Adenosyl-4-methylthio-2-oxobutanoate + 7,8-Diaminononanoate (R03231, EC 2.6.1.62). Catalysed by adenosylmethionine---8-amino-7-oxononanoate aminotransferase: bioA (BN889_00489).
4) 7,8-Diaminononanoate => Dethiobiotin. ATP + 7,8-Diaminononanoate + CO2 <=> ADP + Orthophosphate + Dethiobiotin (R03182, EC 6.3.3.3). Catalysed by dethiobiotin synthetase: bioD (BN889_00583).
5) Dethiobiotin => Biotin. Dethiobiotin + Sulfur donor + 2 S-Adenosyl-L-methionine + 2 e- + 2 H+ <=> Biotin + 2 L-Methionine + 2 5'-Deoxyadenosine (R01078, EC 2.8.1.6). Catalysed by biotin synthase: bioB (BN889_00578).

[Molybdenum cofactor biosynthesis, GTP => molybdenum cofactor (module M00880, complete in this genome)]
1) GTP => (8S)-3',8-Cyclo-7,8-dihydroguanosine 5'-triphosphate. GTP + S-Adenosyl-L-methionine + Reduced acceptor <=> (8S)-3',8-Cyclo-7,8-dihydroguanosine 5'-triphosphate + 5'-Deoxyadenosine + L-Methionine + Acceptor (R09394, EC 4.1.99.22). Catalysed by GTP 3',8-cyclase: moaA2 (BN889_01599), moaA (BN889_04297).
2) (8S)-3',8-Cyclo-7,8-dihydroguanosine 5'-triphosphate => Precursor Z. (8S)-3',8-Cyclo-7,8-dihydroguanosine 5'-triphosphate + H2O <=> Precursor Z + Diphosphate (R11372, EC 4.6.1.17). Catalysed by cyclic pyranopterin monophosphate synthase: moaC (BN889_04351).
3) Precursor Z => Molybdopterin. Precursor Z + 2 Thiocarboxy-[sulfur-carrier protein] <=> Molybdopterin + 2 Sulfur-carrier protein (R09395, EC 2.8.1.12). Catalysed by molybdopterin synthase catalytic subunit: moaE (BN889_04349).
4) Molybdopterin => Adenylated molybdopterin. ATP + Molybdopterin <=> Diphosphate + Adenylated molybdopterin (R09726, EC 2.7.7.75). Catalysed by molybdopterin adenylyltransferase: moaB2 (BN889_03382), moaB1 (BN889_04348).
5) Adenylated molybdopterin => Molybdoenzyme molybdenum cofactor. Adenylated molybdopterin + Molybdate <=> Molybdoenzyme molybdenum cofactor + AMP + H2O (R09735, EC 2.10.1.1). Catalysed by molybdopterin molybdotransferase: moeA1 (BN889_04347).

[Adenine ribonucleotide biosynthesis, IMP => ADP,ATP (module M00049, complete in this genome)]
1) IMP => N6-(1,2-Dicarboxyethyl)-AMP. GTP + IMP + L-Aspartate <=> GDP + Orthophosphate + N6-(1,2-Dicarboxyethyl)-AMP (R01135, EC 6.3.4.4). Catalysed by adenylosuccinate synthase: BN889_05477.
2) N6-(1,2-Dicarboxyethyl)-AMP => AMP. N6-(1,2-Dicarboxyethyl)-AMP <=> Fumarate + AMP (R01083, EC 4.3.2.2). Catalysed by adenylosuccinate lyase: purB (BN889_02897), BN889_03883, BN889_03884.
3) AMP => ADP. ATP + AMP <=> 2 ADP (R00127, EC 2.7.4.3). Catalysed by adenylate kinase: adk (BN889_04076).
4) ADP => ATP. ATP + NDP <=> ADP + Nucleoside triphosphate (R00331, EC 2.7.4.6). Catalysed by nucleoside-diphosphate kinase: ndk.
